One subsystem of C_beijerinckii_13821 (DriesClose/Validation-PaRMMoSaHN), a genome-scale metabolic model of an organism or community that the file does not name: 9 reactions and 5 genes.

1. benzoylformate carboxy-lyase (benzaldehyde-forming), EC 4.1.1.7
   H+ + Benzoylformate => CO2 + Benzaldehyde  (cytosol)
   Genes: EGBHEG_23935

2. Benzaldehyde:NAD+ oxidoreductase, EC 1.2.1.29
   H2O + NAD + Benzaldehyde <=> 2 H+ + NADH + Benzoate  (cytosol)
   Genes: EGBHEG_04120 or EGBHEG_26430 or EGBHEG_26450

3. D-4-Hydroxyphenylglycine:2-oxoglutarate aminotransferase, EC 2.6.1.72
   2-Oxoglutarate + D-4-Hydroxyphenylglycine <=> L-Glutamate + 4-Hydroxybenzoylformate  (cytosol)
   Genes: EGBHEG_20140

4. 4-Hydroxybenzoylformate carboxy-lyase, EC 4.1.1.7
   H+ + 4-Hydroxybenzoylformate => CO2 + p-Hydroxybenzaldehyde  (cytosol)
   Genes: EGBHEG_23935

5. 4-hydroxybenzaldehyde:NAD+ oxidoreductase, EC 1.2.1.64
   H2O + NAD + p-Hydroxybenzaldehyde <=> 2 H+ + NADH + 4-Hydroxybenzoate  (cytosol)
   Genes: EGBHEG_04120 or EGBHEG_26430 or EGBHEG_26450

6. p-Methylbenzaldehyde:NADP+ oxidoreductase, EC 1.2.1.28
   H2O + NADP + p-Tolualdehyde <=> 2 H+ + NADPH + Toluate  (cytosol)
   Genes: EGBHEG_26430 or EGBHEG_26450

7. rxn03934, EC 1.2.1.28
   H2O + NADP + o-Tolualdehyde <=> 2 H+ + NADPH + o-Toluate  (cytosol)
   Genes: EGBHEG_26430 or EGBHEG_26450

8. rxn03935, EC 1.2.1.28
   H2O + NADP + m-Tolualdehyde <=> 2 H+ + NADPH + m-toluate  (cytosol)
   Genes: EGBHEG_26430 or EGBHEG_26450

9. 3-hydroxybenzaldehyde:NAD+ oxidoreductase, EC 1.2.1.64
   H2O + NAD + 3-Hydroxybenzaldehyde <=> 2 H+ + NADH + 3-Hydroxybenzoate  (cytosol)
   Genes: EGBHEG_04120 or EGBHEG_26430 or EGBHEG_26450

Genes: EGBHEG_04120, EGBHEG_26430, EGBHEG_26450, EGBHEG_23935, EGBHEG_20140

Subsystem: D-phenylglycine degradation